Streptomycin biosynthesis in an organism or community that the file does not name
Subsystem of SR_RA_Cellulose (itsamit/BovineGut), a genome-scale metabolic model of an organism or community that the file does not name. It holds 10 reactions and 15 genes.
The model file names no subsystems; reactions are grouped by the subsystem or pathway that their identifiers have in BiGG, VMH, KEGG or MetaCyc, so a group may be only a fragment of its pathway.

reaction | equation | compartment | EC | gene rule | PMID
rxn01675_c0sr: dTTP:alpha-D-glucose-1-phosphate thymidylyltransferase | Glucose-1-phosphate + TTP ⇌ PPi + dTDPglucose | c0sr | 2.7.7.24 | fig|6666666.1104745.peg.1725 | -
rxn01997_c0sr: dTDPglucose 4,6-hydro-lyase | dTDPglucose → H2O + dTDP-4-oxo-6-deoxy-D-glucose | c0sr | 4.2.1.46 | fig|6666666.1104745.peg.1727 | -
rxn02000_c0sr: dTDP-4-dehydro-6-deoxy-D-glucose 3,5-epimerase | dTDP-4-oxo-6-deoxy-D-glucose ⇌ dTDP-4-oxo-L-rhamnose | c0sr | 5.1.3.13 | fig|6666666.1104745.peg.1726 | -
rxn02003_c0sr: dTDP-6-deoxy-L-mannose:NADP+ 4-oxidoreductase | dTDP-rhamnose + NADP ⇌ NADPH + H+ + dTDP-4-oxo-L-rhamnose | c0sr | 1.1.1.133 | fig|6666666.1104745.peg.1404 or fig|6666666.1104745.peg.1404 | -
rxn00216_c0sr: ATP:D-glucose 6-phosphotransferase | ATP + D-Glucose ⇌ ADP + H+ + D-glucose-6-phosphate | c0sr | 2.7.1.1, 2.7.1.2 | fig|6666666.1104745.peg.1113 | -
rxn01675_c0ra: dTTP:alpha-D-glucose-1-phosphate thymidylyltransferase | Glucose-1-phosphate + TTP ⇌ PPi + dTDPglucose | c0ra | 2.7.7.24 | fig|6666666.1104744.peg.4166 or fig|6666666.1104744.peg.435 | -
rxn01997_c0ra: dTDPglucose 4,6-hydro-lyase | dTDPglucose → H2O + dTDP-4-oxo-6-deoxy-D-glucose | c0ra | 4.2.1.46 | fig|6666666.1104744.peg.4169 or fig|6666666.1104744.peg.437 or fig|6666666.1104744.peg.3274 | -
rxn02000_c0ra: dTDP-4-dehydro-6-deoxy-D-glucose 3,5-epimerase | dTDP-4-oxo-6-deoxy-D-glucose ⇌ dTDP-4-oxo-L-rhamnose | c0ra | 5.1.3.13 | fig|6666666.1104744.peg.436 or fig|6666666.1104744.peg.4167 | -
rxn02003_c0ra: dTDP-6-deoxy-L-mannose:NADP+ 4-oxidoreductase | dTDP-rhamnose + NADP ⇌ NADPH + H+ + dTDP-4-oxo-L-rhamnose | c0ra | 1.1.1.133 | fig|6666666.1104744.peg.439 or fig|6666666.1104744.peg.3896 or fig|6666666.1104744.peg.4168 or fig|6666666.1104744.peg.4168 or fig|6666666.1104744.peg.3896 or fig|6666666.1104744.peg.439 | -
rxn00216_c0ra: ATP:D-glucose 6-phosphotransferase | ATP + D-Glucose → ADP + H+ + D-glucose-6-phosphate | c0ra | 2.7.1.1, 2.7.1.2 | - | -

Genes: fig|6666666.1104745.peg.1726, fig|6666666.1104745.peg.1727, fig|6666666.1104745.peg.1725, fig|6666666.1104745.peg.1113, fig|6666666.1104745.peg.1404, fig|6666666.1104744.peg.436, fig|6666666.1104744.peg.4167, fig|6666666.1104744.peg.4169, fig|6666666.1104744.peg.437, fig|6666666.1104744.peg.3274, fig|6666666.1104744.peg.4166, fig|6666666.1104744.peg.435, fig|6666666.1104744.peg.439, fig|6666666.1104744.peg.3896, fig|6666666.1104744.peg.4168